Genome-scale model of Yarrowia lipolytica W29 (yhong075-sketch/iyali26_gem): Phenylalanine, tyrosine and tryptophan biosynthesis
Organism: Yarrowia lipolytica
26 reactions and 19 genes.

reaction | equation | compartment | EC | gene rule | PMID
2-deoxy-D-arabino-heptulosonate 7-phosphate synthetase | H2O + D-erythrose 4-phosphate + phosphoenolpyruvate → 7-phospho-2-dehydro-3-deoxy-D-arabino-heptonic acid + phosphate + 3 H+_p+1 | mitochondria | 2.5.1.54 | YALI1_B26153g or YALI1_C09308g | - Closed in the default model.
3-deoxy-D-arabino-heptulosonate 7-phosphate synthetase | H2O + D-erythrose 4-phosphate + phosphoenolpyruvate → phosphate + 7-phospho-2-dehydro-3-deoxy-D-arabino-heptonic acid + 3 H+_p+1 | cytoplasm | 2.5.1.54 | YALI1_B26153g or YALI1_B29243g or YALI1_C09308g | -
3-dehydroquinate synthase | 7-phospho-2-dehydro-3-deoxy-D-arabino-heptonic acid + 3 H+_p+1 → phosphate + 3-dehydroquinate | cytoplasm | 4.2.3.4 | COBRAProtein41 | -
3-dehydroquinate dehydratase | 3-dehydroquinate → H2O + 3-dehydroshikimate | cytoplasm | 4.2.1.10, 1.1.1.25, 2.5.1.19, 2.7.1.71, 4.2.3.4 | COBRAProtein41 | -
shikimate dehydrogenase | H+_p+1 + NADPH + 3-dehydroshikimate → NADP(+)_C21H28N7O17P3 + shikimate | cytoplasm | 1.1.1.25 | COBRAProtein41 | -
prephenate dehydrogenase (NADP) | NADP(+)_C21H28N7O17P3 + prephenate → NADPH + carbon dioxide + 3-(4-hydroxyphenyl)pyruvate + H+_p+1 | cytoplasm | 1.3.1.13, 1.3.1.78 | YALI1_F23441g | -
anthranilate phosphoribosyltransferase | PRPP + anthranilate + 2 H+_p+1 → diphosphate + N-(5-phospho-beta-D-ribosyl)anthranilate | cytoplasm | 2.4.2.18 | YALI1_D35787g | -
phosphoribosylanthranilate isomerase | N-(5-phospho-beta-D-ribosyl)anthranilate + 3 H+_p+1 → 1-(2-carboxyphenylamino)-1-deoxy-D-ribulose 5-phosphate | cytoplasm | 5.3.1.24 | YALI1_B10130g | -
indole-3-glycerol-phosphate synthase | 1-(2-carboxyphenylamino)-1-deoxy-D-ribulose 5-phosphate → 2 H+_p+1 + H2O + carbon dioxide + 1-C-(indol-3-yl)glycerol 3-phosphate | cytoplasm | 4.1.1.48, 4.1.3.27 | YALI1_D13963g | -
chorismate synthase | 5-O-(1-carboxyvinyl)-3-phosphoshikimic acid + 4 H+_p+1 → phosphate + chorismate | cytoplasm | 4.2.3.5 | YALI1_D22237g | -
anthranilate synthase | chorismate + L-glutamine → pyruvate + L-glutamate + anthranilate | cytoplasm | 4.1.3.27, 4.1.1.48 | YALI1_E17754g and YALI1_D13963g | -
phenylalanine transaminase | pyruvate + L-phenylalanine ⇌ L-alanine + keto-phenylpyruvate + H+_p+1 | cytoplasm | 2.6.1.1, 2.6.1.5, 2.6.1.57, 2.6.1.9 | YALI1_C06681g | -
phenylalanine transaminase | 2-oxoglutarate + L-phenylalanine ⇌ L-glutamate + keto-phenylpyruvate + H+_p+1 | cytoplasm | 2.6.1.5, 2.6.1.57 | YALI1_E24922g | -
fumarylacetoacetase | H2O + 4-fumaryl-acetoacetate + H+_p+1 → fumarate + acetoacetate | cytoplasm | 3.7.1.2 | COBRAProtein978 | -
tyrosine transaminase | L-glutamate + 3-(4-hydroxyphenyl)pyruvate ⇌ 2-oxoglutarate + L-tyrosine | cytoplasm | 2.6.1.5, 2.6.1.57 | YALI1_E24922g | -
tyrosine transaminase | L-alanine + 3-(4-hydroxyphenyl)pyruvate ⇌ pyruvate + L-tyrosine | cytoplasm | 2.6.1.12, 2.6.1.58 | YALI1_C06681g | -
tryptophan transaminase | L-tryptophan + keto-phenylpyruvate → L-phenylalanine + indole-3-pyruvate | cytoplasm | 2.6.1.27 | YALI1_C06681g | -
chorismate mutase | chorismate → prephenate | cytoplasm | 5.4.99.5 | YALI1_E20751g | -
prephenate dehydratase | prephenate → H+_p+1 + H2O + carbon dioxide + keto-phenylpyruvate | cytoplasm | 4.2.1.51 | YALI1_B22549g | -
tryptophan synthase (indoleglycerol phosphate) | L-serine + 1-C-(indol-3-yl)glycerol 3-phosphate → H2O + glyceraldehyde 3-phosphate + L-tryptophan | cytoplasm | 4.2.1.20 | YALI1_F32232g | -
4-hydroxyphenylpyruvate dioxygenase | oxygen + 3-(4-hydroxyphenyl)pyruvate → carbon dioxide + homogentisate + H+_p+1 | cytoplasm | 1.13.11.27 | COBRAProtein977 | -
homogentisate 1,2-dioxygenase | oxygen + homogentisate → H+_p+1 + 4-maleyl-acetoacetate | cytoplasm | 1.13.11.5 | - | -
maleylacetoacetate isomerase | 4-maleyl-acetoacetate ⇌ 4-fumaryl-acetoacetate | cytoplasm | 5.2.1.2 | - | -
shikimate kinase | ATP + shikimate → 3 H+_p+1 + 3-phosphoshikimic acid + ADP | cytoplasm | 2.7.1.71 | COBRAProtein41 | -
3-phosphoshikimate 1-carboxyvinyltransferase | phosphoenolpyruvate + 3-phosphoshikimic acid → phosphate + 5-O-(1-carboxyvinyl)-3-phosphoshikimic acid + H+_p+1 | cytoplasm | 2.5.1.19 | COBRAProtein41 | -
tyrosine transaminase | L-glutamate + 3-(4-hydroxyphenyl)pyruvate → 2-oxoglutarate + L-tyrosine | peroxisome | 2.6.1.5, 2.6.1.1 | YALI1_B03198g or YALI1_F36966g | -